PRPP Biosynthesis (SMP0448917)

Organism: Escherichia coli O127:H6 str. E2348/69
Category: Metabolite Pathway / Metabolic
Propagated by homology from SMP0000926

Description:
The biosynthesis of phosphoribosyl pyrophosphate begins as a product of the pentose phosphate and D-ribose 5-phosphate interaction. When catalyzed with a phosphopentomutase, the product is a ribose 1-phosphate. Ribose 1-phosphate can interact spontaneously with ATP resulting in a release of hydrogen ion, ADP and a ribose 1,5-biphosphate. Ribose 1,5-biphosphate is then phosphorylated through a ribose 1,5-bisphosphokinase resulting in the release of ADP and phosphoribosyl pyrophosphate. Phosphoribosyl pyrophosphate will then participate in the purine nucleotides de novo biosynthesis pathway. Alternatively pentose phosphate and D-ribose 5-phosphate's interaction can be phosphorylated through an ATP driven ribose-phosphate diphosphokinase resulting in a release of a hydrogen ion, an AMP and a phosphoribosyl pyrophosphate which will again participate in the purine nucleotides de novo biosynthesis pathway.

References:
PMID 3009477, PMID 2542328, PMID 8905232, PMID 7610040, PMID 9278503, PMID 16738553, PMID 12700258, PMID 2155230, PMID 1840580